One subsystem of P1_B7 (Mvgnu/glyclact), a genome-scale metabolic model of an organism or community that the file does not name: 4 reactions and 4 genes.
The model file names no subsystems; reactions are grouped by the subsystem or pathway that their identifiers have in BiGG, VMH, KEGG or MetaCyc, so a group may be only a fragment of its pathway.

- Dehydroglycine + H2O + H+ → Glyoxylate + Ammonium in the cytosol. Dehydroglycine Hydratase, spontaneous (no gene).
- Glyoxylate + H+ + NADH → Glycolate + NAD+ in the cytosol. Glycolate dehydrogenase (NAD) (EC 1.1.1.26, 1.1.1.29, 1.1.1.79), encoded by OAECIDCC_00620 or OAECIDCC_02985.
- Glyoxylate + H+ + NADPH → Glycolate + NADP+ in the cytosol. Glycolate dehydrogenase (NADP) (EC 1.1.1.79), encoded by OAECIDCC_00620 or OAECIDCC_02985.
- ATP + (R)-Glycerate → 3-Phospho-D-glycerate + ADP + H+ in the cytosol. Glycerate kinase (EC 2.7.1.31), encoded by OAECIDCC_02752 or OAECIDCC_04442.

Genes: OAECIDCC_02752, OAECIDCC_04442, OAECIDCC_00620, OAECIDCC_02985

Subsystem: Glyoxylate Metabolism